One subsystem of Lactobacillus crispatus FB049-03 (Tjmoutinho/Lactobacillus), a genome-scale metabolic model of Lactobacillus crispatus: 14 reactions and 13 genes.
The model file names no subsystems; reactions are grouped by the subsystem or pathway that their identifiers have in BiGG, VMH, KEGG or MetaCyc, so a group may be only a fragment of its pathway.

reaction | equation | compartment | EC | gene rule | PMID
N-Acetylneuraminate pyruvate-lyase (N-acetyl-D-mannosamine-forming) | Neu5Ac <-> Pyruvate + N-Acetyl-D-mannosamine | cytosol | 2.7.1.59, 4.1.3.3, 4.2.1.66 | 883094_._3_._peg_._1562 or 883094_._3_._peg_._1562 | -
CDP-3,6-dideoxy-D-glucose 2-epimerase | CDPparatose <-> CDPtyvelose | cytosol | 5.1.3.10 | 883094_._3_._peg_._330 | -
N-Acetyl-D-glucosamine-6-phosphate amidohydrolase | H2O + N-Acetyl-D-glucosamine 6-phosphate <-> Acetate + D-Glucosamine phosphate | cytosol | 3.5.1.25 | 883094_._3_._peg_._1571 or 883094_._3_._peg_._2094 | -
D-glucosamine-6-phosphate aminohydrolase (ketol isomerizing) | H2O + D-Glucosamine phosphate -> NH3 + D-fructose-6-phosphate | cytosol | 3.5.99.6 | 883094_._3_._peg_._2325 | -
D-Glucosamine 1-phosphate 1,6-phosphomutase | D-Glucosamine1-phosphate <-> D-Glucosamine phosphate | cytosol | 5.4.2.10 | 883094_._3_._peg_._234 | -
N-Acetyl-D-glucosamine 6-phosphate 2-epimerase | N-Acetyl-D-glucosamine 6-phosphate <-> N-Acetylmannosamine 6-phosphate | cytosol | 5.1.3.9 | 883094_._3_._peg_._1569 | -
UDP-N-acetylmuramate:NADP+ oxidoreductase | NADP + UDP-MurNAc <-> NADPH + H+ + UDP-N-acetylglucosamine enolpyruvate | cytosol | 1.1.1.158, 1.3.1.98 | 883094_._3_._peg_._241 | -
Phosphoenolpyruvate:UDP-N-acetyl-D-glucosamine 1-carboxyvinyl-transferase | UDP-N-acetylglucosamine + Phosphoenolpyruvate <-> Phosphate + UDP-N-acetylglucosamine enolpyruvate | cytosol | 2.5.1.7 | 883094_._3_._peg_._1988 | -
Acetyl-CoA:D-glucosamine-1-phosphate N-acetyltransferase | Acetyl-CoA + D-Glucosamine1-phosphate -> CoA + H+ + N-Acetyl-D-glucosamine1-phosphate | cytosol | 2.3.1.157 | 883094_._3_._peg_._1998 and 883094_._3_._peg_._1998 | -
UTP:N-acetyl-alpha-D-glucosamine-1-phosphate uridylyltransferase | UTP + N-Acetyl-D-glucosamine1-phosphate <-> PPi + UDP-N-acetylglucosamine | cytosol | 2.7.7.23 | 883094_._3_._peg_._1998 and 883094_._3_._peg_._1998 | -
UDP-N-acetyl-D-glucosamine 2-epimerase | H2O + UDP-N-acetylglucosamine -> UDP + N-Acetyl-D-mannosamine | cytosol | 3.2.1.183, 5.1.3.14 | 883094_._3_._peg_._330 | -
UDP-N-acetyl-D-glucosamine 4-epimerase | UDP-N-acetylglucosamine <-> UDP-N-acetyl-D-galactosamine | cytosol | 5.1.3.2, 5.1.3.7 | 883094_._3_._peg_._620 | -
UDP-N-acetyl-D-glucosamine 2-epimerase | UDP-N-acetylglucosamine <-> UDP-N-acetyl-D-mannosamine | cytosol | 5.1.3.14 | 883094_._3_._peg_._330 | -
ATP:D-galacturonate 1-phosphotransferase | ATP + D-Galacturonate <-> ADP + H+ + D-Galacturonate 1-phosphate | cytosol | 2.7.1.44 | 883094_._3_._peg_._373 or 883094_._3_._peg_._374 | -

Genes: 883094_._3_._peg_._1562, 883094_._3_._peg_._330, 883094_._3_._peg_._620, 883094_._3_._peg_._1571, 883094_._3_._peg_._2094, 883094_._3_._peg_._2325, 883094_._3_._peg_._1569, 883094_._3_._peg_._241, 883094_._3_._peg_._1988, 883094_._3_._peg_._1998, 883094_._3_._peg_._373, 883094_._3_._peg_._374, 883094_._3_._peg_._234

Subsystem: Amino sugar and nucleotide sugar metabolism